A KEGG organism pathway
Organism: Pseudomonas hefeiensis (Prokaryotes > Bacteria > other Gammaproteobacteria > Pseudomonas) (part 1 of 2)
Projected from a reference pathway through KEGG orthologs, so not all of it need apply to this organism.

[Reaction sequence 1]
1) beta-D-Glucose 6-phosphate <=> D-Glucono-1,5-lactone 6-phosphate. beta-D-Glucose 6-phosphate + NADP+ <=> D-Glucono-1,5-lactone 6-phosphate + NADPH + H+ (R02736, EC 1.1.1.363, 1.1.1.49). Catalysed by glucose-6-phosphate 1-dehydrogenase: zwf (PSH57_15095), zwf (PSH57_22325). Alternatively: beta-D-Glucose 6-phosphate + NAD+ <=> D-Glucono-1,5-lactone 6-phosphate + NADH + H+ (R10907, EC 1.1.1.363). Catalysed by glucose-6-phosphate 1-dehydrogenase: zwf.
2) D-Glucono-1,5-lactone 6-phosphate <=> 6-Phospho-D-gluconate. D-Glucono-1,5-lactone 6-phosphate + H2O <=> 6-Phospho-D-gluconate (R02035, EC 3.1.1.31). Catalysed by 6-phosphogluconolactonase: pgl (PSH57_22320); 6-phosphogluconolactonase: PSH57_13360.
3) 6-Phospho-D-gluconate <=> D-Ribulose 5-phosphate. 6-Phospho-D-gluconate + NADP+ <=> D-Ribulose 5-phosphate + CO2 + NADPH + H+ (R01528, EC 1.1.1.44). Catalysed by 6-phosphogluconate dehydrogenase: gnd (PSH57_15100). Alternatively: 6-Phospho-D-gluconate + NAD+ <=> D-Ribulose 5-phosphate + CO2 + NADH + H+ (R10221, EC 1.1.1.343). Catalysed by 6-phosphogluconate dehydrogenase: gnd.
4) D-Ribulose 5-phosphate <=> D-Xylulose 5-phosphate (R01529, EC 5.1.3.1). Catalysed by ribulose-phosphate 3-epimerase: rpe (PSH57_26160).
5) From the product of step 3: D-Ribulose 5-phosphate <=> D-Ribose 5-phosphate. D-Ribose 5-phosphate <=> D-Ribulose 5-phosphate (R01056, EC 5.3.1.6). Catalysed by ribose 5-phosphate isomerase A: rpiA (PSH57_01365).
6) D-Ribose 5-phosphate + D-Xylulose 5-phosphate <=> Sedoheptulose 7-phosphate + D-Glyceraldehyde 3-phosphate. Sedoheptulose 7-phosphate + D-Glyceraldehyde 3-phosphate <=> D-Ribose 5-phosphate + D-Xylulose 5-phosphate (R01641, EC 2.2.1.1). Catalysed by transketolase: PSH57_18460, PSH57_18465, tkt (PSH57_26840).
7) Sedoheptulose 7-phosphate + D-Glyceraldehyde 3-phosphate <=> D-Erythrose 4-phosphate + D-Fructose 6-phosphate (R08575, EC 2.2.1.2). Catalysed by transaldolase: tal (PSH57_09210).
8) D-Erythrose 4-phosphate + D-Xylulose 5-phosphate <=> D-Fructose 6-phosphate + D-Glyceraldehyde 3-phosphate. D-Fructose 6-phosphate + D-Glyceraldehyde 3-phosphate <=> D-Erythrose 4-phosphate + D-Xylulose 5-phosphate (R01067, EC 2.2.1.1). Catalysed by transketolase: PSH57_18460, PSH57_18465, tkt.
9) D-Fructose 6-phosphate <=> alpha-D-Glucose 6-phosphate. alpha-D-Glucose 6-phosphate <=> D-Fructose 6-phosphate (R13199, EC 5.3.1.9). Catalysed by glucose-6-phosphate isomerase: pgi (PSH57_24425).
10) alpha-D-Glucose 6-phosphate <=> beta-D-Glucose 6-phosphate (R02739, EC 5.1.3.15, 5.3.1.9). Catalysed by glucose-6-phosphate 1-epimerase: PSH57_28640; glucose-6-phosphate isomerase: pgi.

[Reaction sequence 2 (genes listed for only part of it)]
1) L-Lysine <=> 5-Aminopentanamide. L-Lysine + Oxygen <=> 5-Aminopentanamide + CO2 + H2O (R00449, EC 1.13.12.2). Catalysed by lysine 2-monooxygenase: PSH57_26335.
2) 5-Aminopentanamide <=> 5-Aminopentanoate. 5-Aminopentanamide + H2O <=> 5-Aminopentanoate + Ammonia (R02273, EC 3.5.1.30). Catalysed by 5-aminopentanamidase: PSH57_26340.
3) 5-Aminopentanoate <=> 5-Oxopentanoate. 5-Aminopentanoate + 2-Oxoglutarate <=> 5-Oxopentanoate + L-Glutamate (R02274, EC 2.6.1.48). Catalysed by 5-aminovalerate/4-aminobutyrate aminotransferase: gabT (PSH57_01005).
4) 5-Oxopentanoate <=> Glutarate. 5-Oxopentanoate + NAD+ + H2O <=> Glutarate + NADH + H+ (R02401, EC 1.2.1.20). Catalysed by succinate-semialdehyde dehydrogenase / glutarate-semialdehyde dehydrogenase: gabD (PSH57_00975), gabD (PSH57_01000), PSH57_10790, PSH57_12935, PSH57_18440.
5) Glutarate + 2-Oxoglutarate <=> (S)-2-Hydroxyglutarate + Succinate. Reaction R12216. No gene is listed for this step.
6) (S)-2-Hydroxyglutarate <=> 2-Oxoglutarate. Reaction R12217. No gene is listed for this step.
7) From the product of step 4: Glutarate <=> Glutaryl-CoA. Glutarate + Succinyl-CoA <=> Glutaryl-CoA + Succinate (R13035, EC 2.8.3.-). Catalysed by glutaryl-CoA transferase: PSH57_00745.
8) Glutaryl-CoA <=> Crotonoyl-CoA. Glutaryl-CoA + Electron-transferring flavoprotein <=> Crotonoyl-CoA + Reduced electron-transferring flavoprotein + CO2 (R02488, EC 1.3.8.6). Catalysed by glutaryl-CoA dehydrogenase: PSH57_00740.
9) Crotonoyl-CoA <=> (S)-3-Hydroxybutanoyl-CoA. (S)-3-Hydroxybutanoyl-CoA <=> Crotonoyl-CoA + H2O (R03026, EC 4.2.1.17). Catalysed by enoyl-CoA hydratase: PSH57_14780; 3-hydroxyacyl-CoA dehydrogenase / enoyl-CoA hydratase / 3-hydroxybutyryl-CoA epimerase: PSH57_08275; 3-hydroxyacyl-CoA dehydrogenase / enoyl-CoA hydratase / 3-hydroxybutyryl-CoA epimerase / enoyl-CoA isomerase: fadB (PSH57_09045).
10) (S)-3-Hydroxybutanoyl-CoA <=> Acetoacetyl-CoA. (S)-3-Hydroxybutanoyl-CoA + NAD+ <=> Acetoacetyl-CoA + NADH + H+ (R01975, EC 1.1.1.35). Catalysed by 3-hydroxyacyl-CoA dehydrogenase / enoyl-CoA hydratase / 3-hydroxybutyryl-CoA epimerase: PSH57_08275; 3-hydroxyacyl-CoA dehydrogenase / enoyl-CoA hydratase / 3-hydroxybutyryl-CoA epimerase / enoyl-CoA isomerase: fadB.
11) Acetoacetyl-CoA <=> Acetyl-CoA. 2 Acetyl-CoA <=> CoA + Acetoacetyl-CoA (R00238, EC 2.3.1.16, 2.3.1.9). Catalysed by acetyl-CoA C-acetyltransferase: PSH57_10120, PSH57_12225, PSH57_14790, PSH57_25335; acetyl-CoA acyltransferase: fadA (PSH57_09050), PSH57_20590.

[Reaction sequence 3]
1) Oxaloacetate + Propanoyl-CoA <=> 2-Methylcitrate. 2-Methylcitrate + CoA <=> Propanoyl-CoA + Oxaloacetate + H2O (R00931, EC 2.3.3.5). Catalysed by 2-methylcitrate synthase: prpC (PSH57_08485).
2) 2-Methylcitrate <=> 2-Methyl-trans-aconitate. 2-Methylcitrate <=> 2-Methyl-trans-aconitate + H2O (R11263, EC 4.2.1.117). Catalysed by 2-methylcitrate dehydratase (2-methyl-trans-aconitate forming): acnD (PSH57_08490).
3) 2-Methyl-trans-aconitate <=> (Z)-But-2-ene-1,2,3-tricarboxylate (R11264, EC 5.3.3.-). Catalysed by 2-methylaconitate isomerase: prpF (PSH57_08495).
4) (Z)-But-2-ene-1,2,3-tricarboxylate <=> (2S,3R)-3-Hydroxybutane-1,2,3-tricarboxylate. (2S,3R)-3-Hydroxybutane-1,2,3-tricarboxylate <=> (Z)-But-2-ene-1,2,3-tricarboxylate + H2O (R04425, EC 4.2.1.99). Catalysed by aconitate hydratase 2 / 2-methylisocitrate dehydratase: acnB (PSH57_13150); aconitate hydratase A / 2-methylisocitrate dehydratase: acnA (PSH57_19445).
5) (2S,3R)-3-Hydroxybutane-1,2,3-tricarboxylate <=> Succinate. (2S,3R)-3-Hydroxybutane-1,2,3-tricarboxylate <=> Pyruvate + Succinate (R00409, EC 4.1.3.30). Catalysed by isocitrate/methylisocitrate lyase: aceA (PSH57_17690); methylisocitrate lyase: prpB (PSH57_08480).
6) Succinate <=> Fumarate. Quinone + Succinate <=> Hydroquinone + Fumarate (R02164, EC 1.3.5.1). Catalysed by succinate dehydrogenase flavoprotein subunit: sdhA (PSH57_07610); succinate dehydrogenase iron-sulfur subunit: PSH57_07615; succinate dehydrogenase cytochrome b subunit: sdhC (PSH57_07600); succinate dehydrogenase membrane anchor subunit: sdhD (PSH57_07605).
7) Fumarate <=> (S)-Malate. (S)-Malate <=> Fumarate + H2O (R01082, EC 4.2.1.2). Catalysed by fumarate hydratase, class I: PSH57_05705; fumarate hydratase, class II: PSH57_20575.
8) (S)-Malate <=> Oxaloacetate. (S)-Malate + Quinone <=> Oxaloacetate + Hydroquinone (R00361, EC 1.1.5.4). Catalysed by malate dehydrogenase (quinone): mqo (PSH57_15980), mqo (PSH57_23985).

[Reaction sequence 4]
1) Nitrate <=> Nitrite. Nitrite + Acceptor + H2O <=> Nitrate + Reduced acceptor (R00798, EC 1.7.99.-). Catalysed by nitrate reductase / nitrite oxidoreductase, alpha subunit: PSH57_13725; nitrate reductase / nitrite oxidoreductase, beta subunit: narH (PSH57_13730); assimilatory nitrate reductase catalytic subunit: PSH57_19750; nitrate reductase gamma subunit: narI (PSH57_13740).
2) Nitrite <=> Nitric oxide. Nitric oxide + H2O + Ferricytochrome c <=> Nitrite + Ferrocytochrome c + H+ (R00783, EC 1.7.2.1). Catalysed by nitrite reductase (NO-forming) / hydroxylamine reductase: nirS (PSH57_13560). Alternatively: Nitric oxide + H2O + Oxidized azurin <=> Nitrite + Reduced azurin + H+ (R00785, EC 1.7.2.1). Catalysed by nitrite reductase (NO-forming) / hydroxylamine reductase: nirS.
3) Nitric oxide <=> Nitrous oxide. 2 Nitric oxide + 2 Ferrocytochrome c + 2 H+ <=> Nitrous oxide + 2 Ferricytochrome c + H2O (R00294, EC 1.7.2.5). Catalysed by nitric oxide reductase subunit C: PSH57_13580; nitric oxide reductase subunit B: PSH57_13585.
4) Nitrous oxide <=> Nitrogen. Nitrogen + 2 Ferricytochrome c + H2O <=> Nitrous oxide + 2 Ferrocytochrome c + 2 H+ (R02804, EC 1.7.2.4). Catalysed by nitrous-oxide reductase: nosZ (PSH57_13485).

[Reaction sequence 5]
1) 3,4-Dihydroxyphenylacetate <=> 2-Hydroxy-5-carboxymethylmuconate semialdehyde. 3,4-Dihydroxyphenylacetate + Oxygen <=> 2-Hydroxy-5-carboxymethylmuconate semialdehyde (R03303, EC 1.13.11.15). Catalysed by 3,4-dihydroxyphenylacetate 2,3-dioxygenase: hpaD (PSH57_18340).
2) 2-Hydroxy-5-carboxymethylmuconate semialdehyde <=> 5-Carboxymethyl-2-hydroxymuconate. 2-Hydroxy-5-carboxymethylmuconate semialdehyde + NAD+ + H2O <=> 5-Carboxymethyl-2-hydroxymuconate + NADH + H+ (R04418, EC 1.2.1.60). Catalysed by 5-carboxymethyl-2-hydroxymuconic-semialdehyde dehydrogenase: hpaE (PSH57_18335).
3) 5-Carboxymethyl-2-hydroxymuconate <=> 5-Carboxy-2-oxohept-3-enedioate (R04379, EC 5.3.3.10). Catalysed by 5-carboxymethyl-2-hydroxymuconate isomerase: PSH57_18345, PSH57_21470.
4) 5-Carboxy-2-oxohept-3-enedioate <=> 2-Hydroxyhepta-2,4-dienedioate. 5-Carboxy-2-oxohept-3-enedioate <=> 2-Hydroxyhepta-2,4-dienedioate + CO2 (R04380, EC 4.1.1.68). Catalysed by 5-oxopent-3-ene-1,2,5-tricarboxylate decarboxylase / 2-hydroxyhepta-2,4-diene-1,7-dioate isomerase: PSH57_18325, PSH57_18330.
5) 2-Hydroxyhepta-2,4-dienedioate <=> 2-Oxohept-3-enedioate. 2-Oxohept-3-enedioate <=> 2-Hydroxyhepta-2,4-dienedioate (R04134, EC 5.3.3.-). Catalysed by 5-oxopent-3-ene-1,2,5-tricarboxylate decarboxylase / 2-hydroxyhepta-2,4-diene-1,7-dioate isomerase: PSH57_18325, PSH57_18330.

[Reaction sequence 6]
1) beta-D-Glucose 6-phosphate <=> D-Glucono-1,5-lactone 6-phosphate. Reaction R02736 (zwf), as in step 1 of reaction sequence 1.
2) D-Glucono-1,5-lactone 6-phosphate <=> 6-Phospho-D-gluconate. Reaction R02035 (pgl, PSH57_13360), as in step 2 of reaction sequence 1.
3) 6-Phospho-D-gluconate <=> 2-Dehydro-3-deoxy-6-phospho-D-gluconate. 6-Phospho-D-gluconate <=> 2-Dehydro-3-deoxy-6-phospho-D-gluconate + H2O (R02036, EC 4.2.1.12). Catalysed by phosphogluconate dehydratase: edd (PSH57_22385).
4) 2-Dehydro-3-deoxy-6-phospho-D-gluconate <=> D-Glyceraldehyde 3-phosphate + Pyruvate (R05605, EC 4.1.2.14). Catalysed by 2-dehydro-3-deoxyphosphogluconate aldolase / (4S)-4-hydroxy-2-oxoglutarate aldolase: PSH57_22315.

[Reaction sequence 7]
1) Sulfate <=> Adenylyl sulfate. ATP + Sulfate <=> Diphosphate + Adenylyl sulfate (R00529, EC 2.7.7.4). Catalysed by bifunctional enzyme CysN/CysC: cysN (PSH57_04545); sulfate adenylyltransferase subunit 2: cysD (PSH57_04540).
2) Adenylyl sulfate <=> 3'-Phosphoadenylyl sulfate. ATP + Adenylyl sulfate <=> ADP + 3'-Phosphoadenylyl sulfate (R00509, EC 2.7.1.25). Catalysed by adenylylsulfate kinase: cysC (PSH57_02610); bifunctional enzyme CysN/CysC: cysN.
3) 3'-Phosphoadenylyl sulfate <=> Sulfite. Thioredoxin + 3'-Phosphoadenylyl sulfate <=> Thioredoxin disulfide + Sulfite + Adenosine 3',5'-bisphosphate (R02021, EC 1.8.4.8). Catalysed by phosphoadenosine phosphosulfate reductase: PSH57_08445.
4) Sulfite <=> Hydrogen sulfide. Hydrogen sulfide + 3 NADP+ + 3 H2O <=> Sulfite + 3 NADPH + 3 H+ (R00858, EC 1.8.1.2). Catalysed by sulfite reductase (NADPH) flavoprotein alpha-component: PSH57_04200; sulfite reductase (NADPH) hemoprotein beta-component: PSH57_10300.

[Reaction sequence 8]
1) Ectoine <=> N(alpha)-Acetyl-L-2,4-diaminobutyrate. Ectoine + H2O <=> N(alpha)-Acetyl-L-2,4-diaminobutyrate (R09800, EC 3.5.4.44). Catalysed by ectoine hydrolase: doeA (PSH57_04890).
2) N(alpha)-Acetyl-L-2,4-diaminobutyrate <=> L-2,4-Diaminobutanoate. N(alpha)-Acetyl-L-2,4-diaminobutyrate + H2O <=> L-2,4-Diaminobutanoate + Acetate (R09801, EC 3.5.1.125). Catalysed by N2-acetyl-L-2,4-diaminobutanoate deacetylase: doeB (PSH57_04895).
3) L-2,4-Diaminobutanoate <=> L-Aspartate 4-semialdehyde. L-Glutamate + L-Aspartate 4-semialdehyde <=> 2-Oxoglutarate + L-2,4-Diaminobutanoate (R06977, EC 2.6.1.76). Catalysed by diaminobutyrate-2-oxoglutarate transaminase: PSH57_11790, PSH57_19810; L-2,4-diaminobutyrate transaminase: PSH57_04910.
4) L-Aspartate 4-semialdehyde <=> L-Aspartate. L-Aspartate 4-semialdehyde + NAD+ + H2O <=> L-Aspartate + NADH + H+ (R09805, EC 1.2.1.-). Catalysed by aspartate-semialdehyde dehydrogenase: PSH57_04905.

[Reaction sequence 9]
1) Nitrate <=> Nitrite. Reaction R00798 (PSH57_13725, narH, PSH57_19750, narI), as in step 1 of reaction sequence 4.
2) Nitrite <=> Ammonia. Ammonia + 3 NAD+ + 2 H2O <=> Nitrite + 3 NADH + 3 H+ (R00787, EC 1.7.1.15, 1.7.1.4). Catalysed by nitrite reductase (NADH) large subunit: nirB (PSH57_14920); nitrite reductase (NADH) small subunit: nirD (PSH57_14915); nitrite reductase [NAD(P)H] small subunit: nirD (PSH57_19745); nitrite reductase [NAD(P)H] large subunit: nirB (PSH57_19740). Alternatively: Ammonia + 3 NADP+ + 2 H2O <=> Nitrite + 3 NADPH + 3 H+ (R00789, EC 1.7.1.4). Catalysed by nitrite reductase [NAD(P)H] small subunit: nirD; nitrite reductase [NAD(P)H] large subunit: nirB.

[Reaction sequence 10 (genes listed for only part of it)]
1) CO2 + D-Ribulose 1,5-bisphosphate <=> 3-Phospho-D-glycerate. Reaction R00024. No gene is listed for this step.
2) 3-Phospho-D-glycerate <=> 3-Phospho-D-glyceroyl phosphate. ATP + 3-Phospho-D-glycerate <=> ADP + 3-Phospho-D-glyceroyl phosphate (R01512, EC 2.7.2.3). Catalysed by phosphoglycerate kinase: PSH57_26830.
3) 3-Phospho-D-glyceroyl phosphate <=> D-Glyceraldehyde 3-phosphate. D-Glyceraldehyde 3-phosphate + Orthophosphate + NAD+ <=> 3-Phospho-D-glyceroyl phosphate + NADH + H+ (R01061, EC 1.2.1.12). Catalysed by glyceraldehyde 3-phosphate dehydrogenase (phosphorylating): PSH57_09120, gap (PSH57_22390).
4) D-Glyceraldehyde 3-phosphate <=> Glycerone phosphate (R01015, EC 5.3.1.1). Catalysed by triosephosphate isomerase (TIM): tpiA (PSH57_04080).
5) D-Glyceraldehyde 3-phosphate + Glycerone phosphate <=> D-Fructose 1,6-bisphosphate. D-Fructose 1,6-bisphosphate <=> Glycerone phosphate + D-Glyceraldehyde 3-phosphate (R01068, EC 4.1.2.13). Catalysed by fructose-bisphosphate aldolase, class II: fba (PSH57_26815).
6) D-Fructose 1,6-bisphosphate <=> D-Fructose 6-phosphate. D-Fructose 1,6-bisphosphate + H2O <=> D-Fructose 6-phosphate + Orthophosphate (R00762, EC 3.1.3.11). Catalysed by fructose-1,6-bisphosphatase I: PSH57_01980.
7) D-Fructose 6-phosphate + D-Glyceraldehyde 3-phosphate <=> D-Erythrose 4-phosphate + D-Xylulose 5-phosphate. Reaction R01067 (PSH57_18460, PSH57_18465, tkt), as in step 8 of reaction sequence 1.
8) D-Erythrose 4-phosphate + Glycerone phosphate <=> Sedoheptulose 1,7-bisphosphate. Sedoheptulose 1,7-bisphosphate <=> Glycerone phosphate + D-Erythrose 4-phosphate (R01829, EC 4.1.2.13). Catalysed by fructose-bisphosphate aldolase, class II: fba.
9) From the product of step 7: D-Erythrose 4-phosphate + D-Fructose 6-phosphate <=> Sedoheptulose 7-phosphate + D-Glyceraldehyde 3-phosphate. Reaction R08575 (tal), as in step 7 of reaction sequence 1.
10) From the product of step 8: Sedoheptulose 1,7-bisphosphate <=> Sedoheptulose 7-phosphate. Reaction R01845. No gene is listed for this step.
11) Sedoheptulose 7-phosphate + D-Glyceraldehyde 3-phosphate <=> D-Ribose 5-phosphate + D-Xylulose 5-phosphate. Reaction R01641 (PSH57_18460, PSH57_18465, tkt), as in step 6 of reaction sequence 1.
12) D-Ribose 5-phosphate <=> D-Ribulose 5-phosphate. Reaction R01056 (rpiA), as in step 5 of reaction sequence 1.
13) From the product of step 11: D-Xylulose 5-phosphate <=> D-Ribulose 5-phosphate. Reaction R01529 (rpe), as in step 4 of reaction sequence 1.
14) D-Ribulose 5-phosphate <=> D-Ribulose 1,5-bisphosphate. Reaction R01523. No gene is listed for this step.

[Reaction sequence 11 (genes listed for only part of it)]
1) Acetyl-CoA <=> Pyruvate. Reaction R01196 or R10866. No gene is listed for this step.
2) Pyruvate <=> Phosphoenolpyruvate. ATP + Pyruvate + H2O <=> AMP + Phosphoenolpyruvate + Orthophosphate (R00199, EC 2.7.9.2). Catalysed by pyruvate, water dikinase: ppsA (PSH57_19795).
3) Phosphoenolpyruvate <=> Oxaloacetate. Orthophosphate + Oxaloacetate <=> H2O + Phosphoenolpyruvate + CO2 (R00345, EC 4.1.1.31). Catalysed by phosphoenolpyruvate carboxylase: ppc (PSH57_23275).
* Alternative to steps 2-3: Pyruvate <=> Oxaloacetate. ATP + Pyruvate + HCO3- <=> ADP + Orthophosphate + Oxaloacetate (R00344, EC 6.4.1.1). Catalysed by pyruvate carboxylase subunit A: PSH57_28755; pyruvate carboxylase subunit B: oadA (PSH57_28750).
4) Oxaloacetate <=> (S)-Malate. Reaction R00342. No gene is listed for this step.
5) (S)-Malate <=> Fumarate. Reaction R01082 (PSH57_05705, PSH57_20575), as in step 7 of reaction sequence 3.
6) Fumarate <=> Succinate. Reaction R02164 (sdhA, PSH57_07615, sdhC, sdhD), as in step 6 of reaction sequence 3.
7) Succinate <=> Succinyl-CoA. ATP + Succinate + CoA <=> ADP + Orthophosphate + Succinyl-CoA (R00405, EC 6.2.1.5). Catalysed by succinyl-CoA synthetase alpha subunit: sucD (PSH57_07640).
8) Succinyl-CoA <=> 2-Oxoglutarate. Reaction R01197. No gene is listed for this step.
9) 2-Oxoglutarate <=> Isocitrate. Isocitrate + NADP+ <=> 2-Oxoglutarate + CO2 + NADPH + H+ (R00267, EC 1.1.1.42). Catalysed by isocitrate dehydrogenase: icd (PSH57_17645), PSH57_17650.
10) Isocitrate <=> cis-Aconitate. Isocitrate <=> cis-Aconitate + H2O (R01900, EC 4.2.1.3). Catalysed by aconitate hydratase 2 / 2-methylisocitrate dehydratase: acnB; aconitate hydratase A / 2-methylisocitrate dehydratase: acnA.
11) cis-Aconitate <=> Citrate. Citrate <=> cis-Aconitate + H2O (R01325, EC 4.2.1.3). Catalysed by aconitate hydratase 2 / 2-methylisocitrate dehydratase: acnB; aconitate hydratase A / 2-methylisocitrate dehydratase: acnA.
12) Citrate <=> (3S)-Citryl-CoA. Reaction R01322. No gene is listed for this step.
13) (3S)-Citryl-CoA <=> Oxaloacetate + Acetyl-CoA. Reaction R00354. No gene is listed for this step.

[Reaction sequence 12 (genes listed for only part of it)]
1) Glycine <=> L-Serine. 5,10-Methylenetetrahydrofolate + Glycine + H2O <=> Tetrahydrofolate + L-Serine (R00945, EC 2.1.2.1). Catalysed by glycine hydroxymethyltransferase: PSH57_03765, PSH57_24770, PSH57_26580.
2) L-Serine <=> Hydroxypyruvate. Reaction R00588. No gene is listed for this step.
3) Hydroxypyruvate <=> D-Glycerate. D-Glycerate + NAD+ <=> Hydroxypyruvate + NADH + H+ (R01388, EC 1.1.1.29, 1.1.1.81). Catalysed by glycerate dehydrogenase: PSH57_23920; glyoxylate/hydroxypyruvate/2-ketogluconate reductase: PSH57_04755.
4) D-Glycerate <=> 2-Phospho-D-glycerate. D-Glycerate + ATP <=> 2-Phospho-D-glycerate + ADP (R08572, EC 2.7.1.165). Catalysed by glycerate 2-kinase: PSH57_16750; glycerate 2-kinase: PSH57_07530.
5) 2-Phospho-D-glycerate <=> Phosphoenolpyruvate. 2-Phospho-D-glycerate <=> Phosphoenolpyruvate + H2O (R00658, EC 4.2.1.11). Catalysed by enolase 1/2/3: eno (PSH57_23020).
6) Phosphoenolpyruvate <=> Oxaloacetate. Reaction R00345 (ppc), as in step 3 of reaction sequence 11.
7) Oxaloacetate <=> (S)-Malate. Reaction R00342. No gene is listed for this step.
8) (S)-Malate <=> L-Malyl-CoA. Reaction R01256. No gene is listed for this step.
9) L-Malyl-CoA <=> Glyoxylate. Reaction R00473. No gene is listed for this step.
10) Glyoxylate <=> Glycine. Reaction R00588. No gene is listed for this step.

[Reaction sequence 13 (genes listed for only part of it)]
1) L-Aspartate <=> 4-Phospho-L-aspartate. ATP + L-Aspartate <=> ADP + 4-Phospho-L-aspartate (R00480, EC 2.7.2.4). Catalysed by aspartate kinase: PSH57_06665.
2) 4-Phospho-L-aspartate <=> L-Aspartate 4-semialdehyde. L-Aspartate 4-semialdehyde + Orthophosphate + NADP+ <=> 4-Phospho-L-aspartate + NADPH + H+ (R02291, EC 1.2.1.11). Catalysed by aspartate-semialdehyde dehydrogenase: asd (PSH57_19370).
3) L-Aspartate 4-semialdehyde <=> L-2,4-Diaminobutanoate. Reaction R06977 (PSH57_11790, PSH57_19810, PSH57_04910), as in step 3 of reaction sequence 8.
4) L-2,4-Diaminobutanoate <=> N(gamma)-Acetyldiaminobutyrate. Reaction R06978. No gene is listed for this step.
5) N(gamma)-Acetyldiaminobutyrate <=> Ectoine. Reaction R06979. No gene is listed for this step.

[Further reactions]
* Acetyl-CoA <=> Malonyl-CoA. ATP + Acetyl-CoA + HCO3- <=> ADP + Orthophosphate + Malonyl-CoA (R00742, EC 6.4.1.2). Catalysed by acetyl-CoA carboxylase, biotin carboxylase subunit: accC (PSH57_03280); acetyl-CoA carboxylase carboxyl transferase subunit alpha: PSH57_23040; acetyl-CoA carboxylase carboxyl transferase subunit beta: accD (PSH57_19345); acetyl-CoA carboxylase biotin carboxyl carrier protein: accB (PSH57_03285); acetyl-CoA/propionyl-CoA/long-chain acyl-CoA carboxylase, biotin carboxylase, biotin carboxyl carrier protein: PSH57_25000.
* 3-Hydroxypropionyl-CoA <=> Propenoyl-CoA. 3-Hydroxypropionyl-CoA <=> Propenoyl-CoA + H2O (R03045, EC 4.2.1.17). Catalysed by enoyl-CoA hydratase: PSH57_14780; 3-hydroxyacyl-CoA dehydrogenase / enoyl-CoA hydratase / 3-hydroxybutyryl-CoA epimerase: PSH57_08275; 3-hydroxyacyl-CoA dehydrogenase / enoyl-CoA hydratase / 3-hydroxybutyryl-CoA epimerase / enoyl-CoA isomerase: fadB.
* Propanoyl-CoA <=> (S)-Methylmalonyl-CoA. ATP + Propanoyl-CoA + HCO3- <=> ADP + Orthophosphate + (S)-Methylmalonyl-CoA (R01859, EC 6.4.1.3). Catalysed by acetyl-CoA/propionyl-CoA/long-chain acyl-CoA carboxylase, biotin carboxylase, biotin carboxyl carrier protein: PSH57_25000.
* 2-Hydroxymuconate <=> gamma-Oxalocrotonate (R03966, EC 5.3.2.6). Catalysed by 4-oxalocrotonate tautomerase: PSH57_16120.
* 2-Hydroxy-5-methyl-cis,cis-muconate <=> 2-Oxo-5-methyl-cis-muconate (R05389, EC 5.3.2.6). Catalysed by 4-oxalocrotonate tautomerase: PSH57_16120.
* (R)-3-Hydroxybutanoyl-CoA <=> Crotonoyl-CoA. (R)-3-Hydroxybutanoyl-CoA <=> Crotonoyl-CoA + H2O (R03027, EC 4.2.1.55). Catalysed by 3-hydroxybutyryl-CoA dehydratase: PSH57_22280.
* Oxaloacetate + Acetyl-CoA <=> Citrate. Citrate + CoA <=> Acetyl-CoA + H2O + Oxaloacetate (R00351, EC 2.3.3.1, 2.3.3.5). Catalysed by citrate synthase: gltA (PSH57_07595); 2-methylcitrate synthase: prpC.
* Isocitrate <=> Oxalosuccinate. Isocitrate + NADP+ <=> Oxalosuccinate + NADPH + H+ (R01899, EC 1.1.1.42). Catalysed by isocitrate dehydrogenase: icd, PSH57_17650.
* Oxalosuccinate <=> 2-Oxoglutarate. Oxalosuccinate <=> 2-Oxoglutarate + CO2 (R00268, EC 1.1.1.42). Catalysed by isocitrate dehydrogenase: icd, PSH57_17650.
* 2-Oxoglutarate <=> L-Glutamate. L-Glutamate + NADP+ + H2O <=> 2-Oxoglutarate + Ammonia + NADPH + H+ (R00248, EC 1.4.1.13). Catalysed by glutamate synthase (NADPH) large chain: gltB (PSH57_02280); glutamate synthase (NADPH) small chain: PSH57_02285.
* Delta1-Piperideine-2-carboxylate <=> L-Pipecolate. L-Pipecolate + NADP+ <=> Delta1-Piperideine-2-carboxylate + NADPH + H+ (R02203, EC 1.5.1.21). Catalysed by delta1-piperideine-2-carboxylate reductase: PSH57_15160.
* L-Pipecolate <=> (S)-2,3,4,5-Tetrahydropyridine-2-carboxylate. (S)-2,3,4,5-Tetrahydropyridine-2-carboxylate <=> L-Pipecolate (R08414). Catalysed by L-pipecolate oxidase: PSH57_02955.
* L-2-Aminoadipate 6-semialdehyde <=> L-2-Aminoadipate (R13037). Catalysed by L-aminoadipate-semialdehyde dehydrogenase: PSH57_02950.
* L-2-Aminoadipate <=> 2-Oxoadipate. L-2-Aminoadipate + 2-Oxoglutarate <=> 2-Oxoadipate + L-Glutamate (R01939, EC 2.6.1.39). Catalysed by 2-aminoadipate transaminase: PSH57_04595.
* 2-Oxoadipate <=> (R)-2-Hydroxyglutarate. 2-Oxoadipate + Oxygen <=> (R)-2-Hydroxyglutarate + CO2 (R13011, EC 1.13.11.93). Catalysed by 2-oxoadipate dioxygenase/decarboxylase: PSH57_18980.
* trans-Cinnamate <=> cis-3-(3-Carboxyethenyl)-3,5-cyclohexadiene-1,2-diol. trans-Cinnamate + Oxygen + NADH + H+ <=> cis-3-(3-Carboxyethenyl)-3,5-cyclohexadiene-1,2-diol + NAD+ (R06783, EC 1.14.12.19). Catalysed by 3-phenylpropionate/trans-cinnamate dioxygenase ferredoxin reductase component: PSH57_17210; 3-phenylpropionate/trans-cinnamate dioxygenase ferredoxin component: PSH57_17215.
* trans-3-Hydroxycinnamate <=> trans-2,3-Dihydroxycinnamate. trans-3-Hydroxycinnamate + Oxygen + NADH + H+ <=> trans-2,3-Dihydroxycinnamate + H2O + NAD+ (R06787, EC 1.14.13.127). Catalysed by 3-(3-hydroxy-phenyl)propionate hydroxylase: PSH57_10960.
* 2-Hydroxy-6-ketononatrienedioate <=> 2-Hydroxy-2,4-pentadienoate. 2-Hydroxy-6-ketononatrienedioate + H2O <=> 2-Hydroxy-2,4-pentadienoate + Fumarate (R06789, EC 3.7.1.14). Catalysed by 2-hydroxy-6-oxonona-2,4-dienedioate hydrolase: PSH57_11105.
* 5-Carboxy-2-pentenoyl-CoA <=> (3S)-3-Hydroxyadipyl-CoA. 5-Carboxy-2-pentenoyl-CoA + H2O <=> (3S)-3-Hydroxyadipyl-CoA (R06942, EC 4.2.1.17). Catalysed by enoyl-CoA hydratase: PSH57_14780; 3-hydroxyacyl-CoA dehydrogenase / enoyl-CoA hydratase / 3-hydroxybutyryl-CoA epimerase: PSH57_08275; 3-hydroxyacyl-CoA dehydrogenase / enoyl-CoA hydratase / 3-hydroxybutyryl-CoA epimerase / enoyl-CoA isomerase: fadB.
* (3S)-3-Hydroxyadipyl-CoA <=> 3-Oxoadipyl-CoA. (3S)-3-Hydroxyadipyl-CoA + NAD+ <=> 3-Oxoadipyl-CoA + NADH + H+ (R06941, EC 1.1.1.35). Catalysed by 3-hydroxyacyl-CoA dehydrogenase / enoyl-CoA hydratase / 3-hydroxybutyryl-CoA epimerase: PSH57_08275; 3-hydroxyacyl-CoA dehydrogenase / enoyl-CoA hydratase / 3-hydroxybutyryl-CoA epimerase / enoyl-CoA isomerase: fadB.
* 3-Oxoadipyl-CoA <=> Succinyl-CoA. Succinyl-CoA + Acetyl-CoA <=> CoA + 3-Oxoadipyl-CoA (R00829, EC 2.3.1.16, 2.3.1.174). Catalysed by acetyl-CoA acyltransferase: fadA, PSH57_20590; 3-oxoadipyl-CoA thiolase: pcaF (PSH57_11300), pcaF (PSH57_22080).
* Coenzyme M 7-mercaptoheptanoylthreonine-phosphate heterodisulfide <=> Coenzyme B + Coenzyme M. Coenzyme M 7-mercaptoheptanoylthreonine-phosphate heterodisulfide + Dihydromethanophenazine <=> Coenzyme B + Coenzyme M + Methanophenazine (R04540, EC 1.8.98.1). Catalysed by heterodisulfide reductase subunit D: PSH57_11140.
* Acetyl phosphate <=> Acetyl-CoA. Acetyl-CoA + Orthophosphate <=> CoA + Acetyl phosphate (R00230, EC 2.3.1.8). Catalysed by phosphate acetyltransferase: pta (PSH57_04555).
* Acetate <=> Acetyl-CoA. ATP + Acetate + CoA <=> AMP + Diphosphate + Acetyl-CoA (R00235, EC 6.2.1.1). Catalysed by acetyl-CoA synthetase: acs (PSH57_24430).
* 10-Formyltetrahydrofolate <=> 5,10-Methenyltetrahydrofolate. 5,10-Methenyltetrahydrofolate + H2O <=> 10-Formyltetrahydrofolate + H+ (R01655, EC 3.5.4.9). Catalysed by methylenetetrahydrofolate dehydrogenase (NADP+) / methenyltetrahydrofolate cyclohydrolase: folD (PSH57_09620), folD (PSH57_17140), folD (PSH57_17180).
* 5,10-Methenyltetrahydrofolate <=> 5,10-Methylenetetrahydrofolate. 5,10-Methylenetetrahydrofolate + NADP+ <=> 5,10-Methenyltetrahydrofolate + NADPH (R01220, EC 1.5.1.5). Catalysed by methylenetetrahydrofolate dehydrogenase (NADP+) / methenyltetrahydrofolate cyclohydrolase: folD.
* 5,10-Methylenetetrahydrofolate <=> 5-Methyltetrahydrofolate. 5-Methyltetrahydrofolate + NAD+ <=> 5,10-Methylenetetrahydrofolate + NADH + H+ (R07168, EC 1.5.1.54). Catalysed by methylenetetrahydrofolate reductase (NADH): metF (PSH57_26910).
* Cadaverine <=> 5-Aminopentanal. Cadaverine + 2-Oxoglutarate <=> 5-Aminopentanal + L-Glutamate (R12214, EC 2.6.1.82). Catalysed by putrescine aminotransferase: PSH57_06025.
* 5-Aminopentanal <=> 5-Aminopentanoate. 5-Aminopentanal + NAD+ + H2O <=> 5-Aminopentanoate + NADH + H+ (R12215, EC 1.2.1.19). Catalysed by aminobutyraldehyde dehydrogenase: PSH57_23370.
* D-Galactonate <=> 2-Dehydro-3-deoxy-D-galactonate. D-Galactonate <=> 2-Dehydro-3-deoxy-D-galactonate + H2O (R03033, EC 4.2.1.6). Catalysed by galactonate dehydratase: dgoD (PSH57_08180).
* 2-Dehydro-3-deoxy-D-gluconate <=> 2-Dehydro-3-deoxy-6-phospho-D-gluconate. ATP + 2-Dehydro-3-deoxy-D-gluconate <=> ADP + 2-Dehydro-3-deoxy-6-phospho-D-gluconate (R01541, EC 2.7.1.45). Catalysed by 2-dehydro-3-deoxygluconokinase: PSH57_10425.
* 3-Oxopropanoate <=> Acetyl-CoA. 3-Oxopropanoate + CoA + NAD+ <=> Acetyl-CoA + CO2 + NADH + H+ (R00705, EC 1.2.1.18, 1.2.1.27). Catalysed by malonate-semialdehyde dehydrogenase (acetylating) / methylmalonate-semialdehyde dehydrogenase: PSH57_16490, PSH57_25125, PSH57_25190.
* 3-Oxopropanoate <=> Acetyl-CoA. 3-Oxopropanoate + CoA + NADP+ <=> Acetyl-CoA + CO2 + NADPH + H+ (R00706, EC 1.2.1.18). Catalysed by malonate-semialdehyde dehydrogenase (acetylating) / methylmalonate-semialdehyde dehydrogenase: PSH57_16490, PSH57_25125, PSH57_25190.
* Oxaloacetate <=> Phosphoenolpyruvate. ATP + Oxaloacetate <=> ADP + Phosphoenolpyruvate + CO2 (R00341, EC 4.1.1.49). Catalysed by phosphoenolpyruvate carboxykinase (ATP): PSH57_01495.
* (S)-Malate <=> Pyruvate + CO2. (S)-Malate + NADP+ <=> Pyruvate + CO2 + NADPH + H+ (R00216, EC 1.1.1.40). Catalysed by malate dehydrogenase (oxaloacetate-decarboxylating)(NADP+): PSH57_02230, PSH57_08930.
* 2-Oxo-2,3-dihydrofuran-5-acetate <=> 3-Oxoadipate. 2-Oxo-2,3-dihydrofuran-5-acetate + H2O <=> 3-Oxoadipate (R02991, EC 3.1.1.24). Catalysed by 3-oxoadipate enol-lactonase: PSH57_21295, pcaD (PSH57_22055).
* 3-(Methylthio)propanoyl-CoA <=> 3-(Methylthio)acryloyl-CoA. 3-(Methylthio)propanoyl-CoA + Acceptor <=> 3-(Methylthio)acryloyl-CoA + Reduced acceptor (R11130, EC 1.3.99.41). Catalysed by 3-(methylsulfanyl)propanoyl-CoA dehydrogenase: PSH57_26385, PSH57_26390, PSH57_26400.
* Phthalate <=> cis-4,5-Dihydroxycyclohexa-1(6),2-diene-1,2-dicarboxylate. Phthalate + Oxygen + NADH + H+ <=> cis-4,5-Dihydroxycyclohexa-1(6),2-diene-1,2-dicarboxylate + NAD+ (R03630, EC 1.14.12.7). Catalysed by phthalate 4,5-dioxygenase: PSH57_18305.
* Nitrate <=> Nitrite. Nitrate + Hydroquinone <=> Nitrite + Quinone + H2O (R09497, EC 1.7.5.1). Catalysed by nitrate reductase / nitrite oxidoreductase, alpha subunit: PSH57_13725; nitrate reductase / nitrite oxidoreductase, beta subunit: narH; nitrate reductase gamma subunit: narI.
* Thiosulfate <=> Tetrathionate. 2 Thiosulfate + 2 Ferricytochrome c <=> Tetrathionate + 2 Ferrocytochrome c (R00029, EC 1.8.2.2). Catalysed by thiosulfate dehydrogenase: PSH57_12700.
* Thiosulfate <=> Sulfate. Thiosulfate + 5 H2O + 8 Ferricytochrome c <=> 2 Sulfate + 8 Ferrocytochrome c + 10 H+ (R10151). Catalysed by sulfur-oxidizing protein SoxY: PSH57_16015.
* Acetaldehyde <=> Acetate. Acetaldehyde + NADP+ + H2O <=> Acetate + NADPH + H+ (R00711, EC 1.2.1.-). Catalysed by aldehyde dehydrogenase: PSH57_03445, PSH57_16000.
* Glycolate <=> Glyoxylate. Glycolate + NADP+ <=> Glyoxylate + NADPH + H+ (R00465, EC 1.1.1.79). Catalysed by glyoxylate/hydroxypyruvate/2-ketogluconate reductase: PSH57_04755.
* Glycolate <=> Glyoxylate. Glycolate + Oxygen <=> Glyoxylate + Hydrogen peroxide (R00475, EC 1.1.3.15). Catalysed by glycolate dehydrogenase FAD-linked subunit: glcD (PSH57_08365), PSH57_11135; glycolate dehydrogenase FAD-binding subunit: glcE (PSH57_08370); glycolate dehydrogenase iron-sulfur subunit: glcF (PSH57_08375).
* Glycolate <=> Glyoxylate. Glycolate + Acceptor <=> Glyoxylate + Reduced acceptor (R00476, EC 1.1.99.14). Catalysed by glycolate dehydrogenase FAD-linked subunit: glcD, PSH57_11135; glycolate dehydrogenase FAD-binding subunit: glcE; glycolate dehydrogenase iron-sulfur subunit: glcF.
* Glycolate <=> Glyoxylate. Glycolate + NAD+ <=> Glyoxylate + NADH + H+ (R00717, EC 1.1.1.29). Catalysed by glycerate dehydrogenase: PSH57_23920.
* Succinate + 2-Hydroxy-2,4-pentadienoate <=> 2-Hydroxy-6-oxonona-2,4-diene-1,9-dioate. 2-Hydroxy-2,4-pentadienoate + Succinate <=> 2-Hydroxy-6-oxonona-2,4-diene-1,9-dioate + H2O (R02603, EC 3.7.1.14). Catalysed by 2-hydroxy-6-oxonona-2,4-dienedioate hydrolase: PSH57_11105.
* Succinate <=> Succinyl-CoA. Succinyl-CoA + Acetate <=> Acetyl-CoA + Succinate (R10343, EC 2.8.3.18). Catalysed by succinyl-CoA:acetate CoA-transferase: PSH57_00715.
* Fumarate + Acetoacetate <=> 4-Fumarylacetoacetate. Acetoacetate + Fumarate <=> 4-Fumarylacetoacetate + H2O (R01364, EC 3.7.1.2). Catalysed by fumarylacetoacetase: fahA (PSH57_04705).
* (S)-Malate <=> Glyoxylate. (S)-Malate + CoA <=> Acetyl-CoA + H2O + Glyoxylate (R00472, EC 2.3.3.9). Catalysed by malate synthase: PSH57_08385, PSH57_26465.
* Pyruvate <=> Phosphoenolpyruvate. ATP + Pyruvate <=> ADP + Phosphoenolpyruvate (R00200, EC 2.7.1.40). Catalysed by pyruvate kinase: pyk (PSH57_07525).
* Phosphonoacetaldehyde <=> Acetaldehyde. Phosphonoacetaldehyde + H2O <=> Acetaldehyde + Orthophosphate (R00747, EC 3.11.1.1). Catalysed by phosphonoacetaldehyde hydrolase: PSH57_00110.
* Pyruvate <=> Acetyl-CoA. Pyruvate + CoA + NAD+ <=> Acetyl-CoA + CO2 + NADH + H+ (R00209, EC 1.2.1.104). Catalysed by pyruvate dehydrogenase E1 component: aceE (PSH57_02530), mdeB (PSH57_03795); dihydrolipoyl dehydrogenase: lpdA (PSH57_07630), lpdA (PSH57_16645); pyruvate dehydrogenase E2 component (dihydrolipoyllysine-residue acetyltransferase): aceF (PSH57_02525), PSH57_16220.
* Pyruvate + Succinate semialdehyde <=> 2,4-Dihydroxyhept-2-enedioate. Succinate semialdehyde + Pyruvate <=> 2,4-Dihydroxyhept-2-enedioate (R01647, EC 4.1.2.52). Catalysed by 4-hydroxy-2-oxoheptanedioate aldolase: PSH57_14645, hpaI (PSH57_18360).
* Succinate semialdehyde <=> Succinate. Succinate semialdehyde + NAD+ + H2O <=> Succinate + NADH + H+ (R00713, EC 1.2.1.16). Catalysed by succinate-semialdehyde dehydrogenase / glutarate-semialdehyde dehydrogenase: gabD, PSH57_10790, PSH57_12935, PSH57_18440.
* Succinate semialdehyde <=> Succinate. Succinate semialdehyde + NADP+ + H2O <=> Succinate + NADPH + H+ (R00714, EC 1.2.1.16, 1.2.1.79). Catalysed by succinate-semialdehyde dehydrogenase / glutarate-semialdehyde dehydrogenase: gabD, PSH57_10790, PSH57_12935, PSH57_18440.
* L-Glutamate <=> L-Glutamine. 2 L-Glutamate + NADP+ <=> L-Glutamine + 2-Oxoglutarate + NADPH + H+ (R00114, EC 1.4.1.13). Catalysed by glutamate synthase (NADPH) large chain: gltB; glutamate synthase (NADPH) small chain: PSH57_02285.
* L-Glutamate <=> 2-Oxoglutarate. L-Glutamate + NAD+ + H2O <=> 2-Oxoglutarate + Ammonia + NADH + H+ (R00243, EC 1.4.1.2). Catalysed by glutamate dehydrogenase: PSH57_13430.
* 2-Oxoglutarate <=> Succinyl-CoA. 2-Oxoglutarate + CoA + NAD+ <=> Succinyl-CoA + CO2 + NADH + H+ (R08549, EC 1.2.1.105). Catalysed by 2-oxoglutarate dehydrogenase E1 component: PSH57_07620; dihydrolipoyl dehydrogenase: lpdA; 2-oxoglutarate dehydrogenase E2 component (dihydrolipoamide succinyltransferase): odhB (PSH57_07625).
* 4-Aminobutanoate <=> Succinate semialdehyde. 4-Aminobutanoate + 2-Oxoglutarate <=> Succinate semialdehyde + L-Glutamate (R01648, EC 2.6.1.19). Catalysed by 5-aminovalerate/4-aminobutyrate aminotransferase: gabT.
* L-Glutamate <=> L-Glutamyl-tRNA(Glu). tRNA(Glu) + L-Glutamate + ATP <=> L-Glutamyl-tRNA(Glu) + Diphosphate + AMP (R05578, EC 6.1.1.17). Catalysed by glutamyl-tRNA synthetase: gltX (PSH57_08985).
* L-Glutamyl-tRNA(Glu) <=> (S)-4-Amino-5-oxopentanoate. L-Glutamyl-tRNA(Glu) + NADPH + H+ <=> (S)-4-Amino-5-oxopentanoate + tRNA(Glu) + NADP+ (R04109, EC 1.2.1.70). Catalysed by glutamyl-tRNA reductase: hemA (PSH57_24090).

Name of this pathway: Microbial metabolism in diverse environments - Pseudomonas hefeiensis
KEGG pathway phef01120
Class: Pathway map
